AGORA2 Haemophilus influenzae R2846: Exchange/demand reaction
Organism: Haemophilus influenzae R2846
157 reactions and 104 genes.
Reactions are grouped by the subsystem they have in other AGORA2 strains.

1. Demand for ATP, Cytosolic (DM_atp_c_)
   ATP + H2O -> ADP + H+ + phosphate  (cytoplasm)
   MetaNetX MNXR892

2. DNA replication (dreplication)
   -> DNA replication  (cytoplasm)
   Genes: g.545.peg.664 and g.545.peg.471 and g.545.peg.1242 and g.545.peg.599 and unknown gene and g.545.peg.513 and g.545.peg.73 and g.545.peg.613 and unknown genes and g.545.peg.315 and g.545.peg.1737 and g.545.peg.1482 and g.545.peg.918 and unknown gene and g.545.peg.1634 and g.545.peg.515 and g.545.peg.940 and unknown genes and g.545.peg.1085 and g.545.peg.94 and unknown gene

3. Protein biosynthesis (pbiosynthesis)
   -> Protein biosynthesis  (cytoplasm)
   Genes: g.545.peg.179 and g.545.peg.32 and g.545.peg.1132 and unknown gene and g.545.peg.721 and g.545.peg.650 and g.545.peg.334 and (g.545.peg.267 or g.545.peg.837) and g.545.peg.1215 and g.545.peg.930 and g.545.peg.835 and g.545.peg.185 and g.545.peg.131 and unknown gene and g.545.peg.1593 and g.545.peg.1184 and g.545.peg.10 and g.545.peg.663 and g.545.peg.136 and g.545.peg.1156 and g.545.peg.1297 and g.545.peg.1220 and g.545.peg.1234 and g.545.peg.456 and g.545.peg.821 and g.545.peg.1524 and g.545.peg.376 and g.545.peg.658 and g.545.peg.260 and g.545.peg.55 and g.545.peg.1726 and g.545.peg.199 and g.545.peg.466 and g.545.peg.1431 and g.545.peg.207 and g.545.peg.307 and g.545.peg.142 and g.545.peg.208 and g.545.peg.1642 and g.545.peg.213 and g.545.peg.343 and g.545.peg.594 and g.545.peg.689 and g.545.peg.1594 and g.545.peg.1410 and g.545.peg.169 and g.545.peg.190 and g.545.peg.631 and g.545.peg.558 and unknown gene and g.545.peg.593 and g.545.peg.86 and g.545.peg.1753 and g.545.peg.605 and g.545.peg.304 and g.545.peg.319 and g.545.peg.999 and g.545.peg.942 and g.545.peg.534 and g.545.peg.771 and unknown gene and g.545.peg.1358 and g.545.peg.1500 and g.545.peg.1292 and g.545.peg.66 and (g.545.peg.1077 or g.545.peg.756) and g.545.peg.1097 and g.545.peg.428 and g.545.peg.710 and g.545.peg.527 and g.545.peg.803 and g.545.peg.1286 and g.545.peg.1543 and g.545.peg.370 and g.545.peg.182 and g.545.peg.1064 and (g.545.peg.1649 or g.545.peg.1477)

4. RNA transcription (rtranscription)
   -> RNA transcription  (cytoplasm)
   Genes: g.545.peg.1120 and unknown gene and g.545.peg.1335 and g.545.peg.744 and g.545.peg.1709 and g.545.peg.557 and g.545.peg.1094 and g.545.peg.1196 and unknown gene and g.545.peg.216 and g.545.peg.339 and g.545.peg.896 and (g.545.peg.1302 or g.545.peg.1230)

Boundary reactions, cytoplasm, leaves the system: 4-Hydroxy-benzyl alcohol; 5-Methylthio-D-ribose; S-Adenosyl-4-methylthio-2-oxobutanoate; Sodium; Biotin; 5-Deoxyadenosine; L-homocysteine; KDO(2)-lipid IV(A) with laurate.

Boundary reactions, cytoplasm, both ways: 4,5-dihydroxy-2,3-pentanedione; Produced biomass; Sulfur.

Boundary reactions, extracellular, both ways: meso-2,6-Diaminoheptanedioate; 2-Demethylmenaquinone 8; L-dopa; 4-Aminobenzoate; 4-hydroxybenzoate; 5-Fluorouracil; 5-hydroxy-L-tryptophan; 7-Aminoclonazepam; Acetate; N-acetyl-D-glucosamine; N-acetylneuraminate; Adenine; Adenosylcobalamin; L-alanine; L-alanyl-L-aspartate; L-alanyl-L-glutamine; L-alanyl-L-glutamate; L-alanylglycine; L-alanyl-L-histidine; L-alanyl-L-leucine; L-alanyl-L-threonine; 7-Amino Nitrozepam; Arbutin; L-arginine; L-asparagine; L-aspartate; calcium(2+); Cadmium; L-cysteinylglycine; Chloramphenicol; Choline; Chloride; Carbon dioxide; Co2+; Cu2+; L-cysteine; Clonazepam; Gemcitabine; 2,2-Difluorodeoxyuridine; Dimethyl sulfide; Dimethyl sulfoxide; Dopamine; 2-deoxy-D-ribose; 5-Fluorocytosine; Fe3+; Ferrichrome; Formate; D-Fructose; Fumarate; D-Galactose; galactitol; D-Glucosamine; glycolaldehyde; D-glucose; L-glutamine; L-glutamate; Glycine; Glycyl-L-asparagine; Glycyl-L-aspartate; Glycerol; Glycerol 3-phosphate; Gly-Cys; Glycyl-L-glutamine; Glycyl-L-glutamate; Glycylleucine; Glycyl-L-methionine; Glycylphenylalanine; Glycylproline; Glycyl-L-tyrosine; Guanine; proton; Water; Hydrogen sulfide; Hexadecanoate (n-C16:0); L-histidine; L-isoleucine; Inosine; potassium; D-lactate; L-lactate; L-leucine; L-malate; Maltose; D-Mannose; methanol; D-Methionine; L-methionine; L-methionyl-L-alanine; L-Methionine Sulfoxide; magnesium; Mn2+; D-Mannitol; Menaquinone 8; Sodium; Nicotinate; Nicotinamide; Nitrosochloramphenicol; Ammonium; NMN; Nitrite; Nitrate; Nitrazepam, Benzalin, Neozepam; O2; octadecanoate (n-C18:0); Ornithine; L-phenylalanine; Protoheme; hydrogenphosphate; Pimelate; (R)-Pantothenate; Diphosphate; Phenylpropanoate; L-proline; Putrescine; Pyridoxamine; Pyridoxal; Pyridoxine; Pyruvate; Ubiquinone-8; D-ribose; Salicin; D-glucitol; L-serine; Siroheme; sulfate; Spermidine; Serotonin; Succinate; Sucrose; Thiamin; trimethylamine; Trimethylamine N-oxide; Trehalose; L-tryptophan; Tryptamine; tetradecanoate (n-C14:0); L-tyrosine; uracil; Urea; L-valine; aldehydo-D-xylose; Zinc.